One subsystem of bin_022 (David-Lee86/min-com-choc), a genome-scale metabolic model of an organism or community that the file does not name: 5 reactions and 3 genes.

reaction | equation | compartment | EC | gene rule | PMID
FPGS | a tetrahydrofolate + L-glutamate + ATP -> a tetrahydrofolate + ADP + phosphate | cytosol | - | (bin_022_contig34_12459_12977_+) or (bin_022_contig34_13267_13827_+) | -
Formate:tetrahydrofolate ligase (ADP-forming) | a tetrahydrofolate + ATP + formate -> an N10-formyltetrahydrofolate + ADP + phosphate | cytosol | - | - | -
FORMYLTHFGLUSYNTH-RXN | an N10-formyltetrahydrofolate + L-glutamate + ATP -> an N10-formyltetrahydrofolate + ADP + phosphate | cytosol | - | (bin_022_contig34_12459_12977_+) or (bin_022_contig34_13267_13827_+) | -
5,10-Methylenetetrahydrofolate:glycine hydroxymethyltransferase | L-serine + a tetrahydrofolate <-> glycine + a 5,10-methylenetetrahydrofolate + H2O | cytosol | - | bin_022_contig102_6099_7442_- | -
RXN0-2921 | a 5,10-methylenetetrahydrofolate + L-glutamate + ATP -> a 5,10-methylenetetrahydrofolate + ADP + phosphate | cytosol | - | (bin_022_contig34_12459_12977_+) or (bin_022_contig34_13267_13827_+) | -

Genes: bin_022_contig34_12459_12977_+, bin_022_contig34_13267_13827_+, bin_022_contig102_6099_7442_-

Subsystem: folate polyglutamylation